SRR9220133.asm1 (Gibbons-Lab/2021_microbiome_course_data): Pyruvate metabolism
Organism: an organism or community that the file does not name
20 reactions and 43 genes.
The model file names no subsystems; reactions are grouped by the subsystem or pathway that their identifiers have in BiGG, VMH, KEGG or MetaCyc, so a group may be only a fragment of its pathway.

1. AADb
   Acetate + ATP ⇌ Acetyl-adenylate + Diphosphate  (cytosol)
   Genes: k141_120_69

2. AADa
   Acetyl-adenylate + CoA ⇌ Acetyl-CoA + AMP  (cytosol)
   Genes: k141_120_69

3. Acetaldehyde dehydrogenase (acetylating) (ACALD), EC 1.2.1.10
   Acetaldehyde + CoA + NAD+ ⇌ Acetyl-CoA + H+ + NADH  (cytosol)
   Genes: k141_139_43 or k141_162_35 or k141_6_17 or k141_82_172
   Rhea 23288, 23289; KEGG R00228; MetaNetX MNXR95210

4. Phosphotransacetylase (PTAr), EC 2.3.1.8
   Acetyl-CoA + Phosphate ⇌ Acetyl phosphate + CoA  (cytosol)
   Genes: k141_82_175 or k141_82_180 or k141_82_45
   Rhea 19521, 19522; KEGG R00230; MetaNetX MNXR103319

5. Acetate kinase (ACKr), EC 2.7.2.1, 2.7.2.15
   Acetate + ATP ⇌ Acetyl phosphate + ADP  (cytosol)
   Genes: k141_139_147 or k141_154_49 or k141_82_44
   Rhea 11352, 11353; KEGG R00315; MetaNetX MNXR95269

6. Succinyl-CoA:acetate CoA transferase (SUCOAACTr), EC 2.8.3.18
   Acetate + Succinyl-CoA ⇌ Acetyl-CoA + Succinate  (cytosol)
   Genes: k141_70_81
   Rhea 35711, 35712; KEGG R10343; MetaNetX MNXR104636

7. 2-alpha-Hydroxyethylthiamine diphosphate lipoamide (ACLS_d)
   Hydroxy ethyl Thiamin diphosphate + Lipoamide ⇌ S-Acetyldihydrolipoamide + Thiamine diphosphate  (cytosol)
   Genes: k141_46_27

8. Acetyl-CoA synthetase (ACS), EC 6.2.1.1
   Acetate + ATP + CoA → Acetyl-CoA + AMP + Diphosphate  (cytosol)
   Genes: k141_120_69 or k141_125_44
   Rhea 23176, 23177; KEGG R00235; MetaNetX MNXR95413

9. Alcohol dehydrogenase (L-lactaldehyde) (ALCD22_L), EC 1.1.1.21, 1.1.1.6, 1.1.1.78
   L-Lactaldehyde + NAD+ ⇌ H+ + Methylglyoxal + NADH  (cytosol)
   Genes: k141_144_32 or k141_6_12
   KEGG R02531, R10715; MetaNetX MNXR95715

10. Aldose reductase (acetol) (ALR3)
   Acetol cytosol + H+ + NADPH → (S)-Propane-1,2-diol + NADP+  (cytosol)
   Genes: k141_139_44 or k141_31_102
   MetaNetX MNXR95789

11. (S)-Malate:(acceptor) oxidoreductase (DMALRED), EC 1.1.5.4
   FAD + L-Malate → FADH2 + Oxaloacetate  (cytosol)
   Genes: k141_115_161
   Rhea 31291, 31292; KEGG R01257; MetaNetX MNXR97508

12. Oxaloacetate decarboxylase (OAADC), EC 1.1.1.38, 1.1.1.40, 4.1.1.3
   H+ + Oxaloacetate → CO2 + Pyruvate  (cytosol)
   Genes: k141_154_48 or k141_82_180
   Rhea 15641, 15642; KEGG R00217; MetaNetX MNXR102097

13. D-lactate dehydrogenase (LDH_D), EC 1.1.1.28
   D-Lactate + NAD+ ⇌ H+ + NADH + Pyruvate  (cytosol)
   Genes: k141_115_80 or k141_135_13 or k141_139_7
   Rhea 16369, 16370; KEGG R00704; MetaNetX MNXR101037

14. Pyruvate formate lyase (PFL), EC 2.3.1.54
   CoA + Pyruvate → Acetyl-CoA + Formate  (cytosol)
   Genes: k141_125_38 or k141_84_31 or k141_8_23 or (k141_125_38 and k141_84_32) or (k141_139_146 and k141_84_32) or (k141_84_154 and k141_84_155) or (k141_84_154 and k141_8_23) or (k141_84_31 and k141_84_32) or (k141_8_23 and k141_8_24) or (k141_125_38 and k141_84_31 and k141_84_32)
   Rhea 11844, 11845; KEGG R00212; MetaNetX MNXR102514

15. Pyruvate flavodoxin oxidoreductase (PFOR), EC 1.2.7.-, 1.2.7.1
   CoA + Flavodoxin (oxidized) - obsolete + H+ + Pyruvate → Acetyl-CoA + CO2 + Flavodoxin (reduced) - obsolete  (cytosol)
   Genes: (k141_135_10 and k141_150_107) or (k141_135_10 and k141_70_59)
   KEGG R10866; MetaNetX MNXR102515

16. D-Lactaldehyde NAD+ oxidoreductase (glutathione-formylating) (LALDO)
   Reduced glutathione + D-Lactaldehyde + NAD+ ⇌ H+ + (R)-S-Lactoylglutathione + NADH  (cytosol)
   Genes: k141_6_12
   KEGG R03082; MetaNetX MNXR101009

17. L LACD (L_LACD)
   2 Ferricytochrome c C42H52FeN8O6S2 + L-Lactate → 2 Ferrocytochrome c C42H53FeN8O6S2 + Pyruvate  (cytosol)
   Genes: k141_116_66
   MetaNetX MNXR101095

18. Sodium transport out via ABC system (NAabcO), EC 3.6.3.15, 3.6.3.7
   ATP [cytosol] + H2O [cytosol] + Sodium [cytosol] → ADP [cytosol] + H+ [cytosol] + Sodium [extracellular space] + Phosphate [cytosol]
   Genes: k141_72_43
   Rhea 14633, 14634; MetaNetX MNXR101802

19. Alcohol dehydrogenase  reverse rxn  acetaldehyde   ethanol (ALCD2ir), EC 1.1.1.1, 1.1.1.71
   Acetaldehyde + H+ + NADH ⇌ Ethanol + NAD+  (cytosol)
   Genes: k141_120_88 or k141_125_4 or k141_139_272 or k141_140_4 or k141_22_3 or k141_6_12 or k141_6_42
   Rhea 25290, 25291; KEGG R00754; MetaNetX MNXR95725

20. Alcohol dehydrogenase (ethanol) (ALCD2x), EC 1.1.1.1, 1.1.1.71
   Ethanol + NAD+ ⇌ Acetaldehyde + H+ + NADH  (cytosol)
   Genes: k141_140_4 or k141_162_35 or k141_22_3 or k141_31_102 or k141_6_12 or k141_82_170
   Rhea 25290, 25291; KEGG R00754; MetaNetX MNXR95725

Genes: k141_120_69, k141_139_43, k141_162_35, k141_6_17, k141_82_172, k141_139_147, k141_154_49, k141_82_44, k141_46_27, k141_125_44, k141_144_32, k141_6_12, k141_120_88, k141_125_4, k141_139_272, k141_140_4, k141_22_3, k141_6_42, k141_31_102, k141_82_170, k141_139_44, k141_115_161, k141_115_80, k141_135_13, k141_139_7, k141_116_66, k141_72_43, k141_154_48, k141_82_180, k141_125_38, k141_84_31, k141_8_23, k141_84_32, k141_139_146, k141_84_154, k141_84_155, k141_8_24, k141_135_10, k141_150_107, k141_70_59, k141_82_175, k141_82_45, k141_70_81